One subsystem of Path2Models BMID000000140293, a genome-scale metabolic model of Cellvibrio japonicus (strain Ueda107): 19 reactions and 29 genes.
The model assigns no subsystems; reactions are grouped by the KEGG pathway of their KEGG reaction, so a group may be only a fragment of its pathway. Arrows are two-way because the pipeline did not curate directions.

1. pyruvate:pyruvate acetaldehydetransferase (decarboxylating), EC 2.2.1.6, 4.1.3.18
   H(+) + 2 pyruvate <-> CO(2) + 2-acetyllactate  (intracellular)
   Genes: CJA_0664 or CJA_0665 or CJA_0759 or MetaCyc_GHIT_759_MONOMER or MetaCyc_GHIT_664_MONOMER or MetaCyc_GHIT_665_MONOMER
   KEGG R00006, R00226

2. 2,3-Dihydroxy-3-methylbutanoate:NADP+ oxidoreductase (isomerizing), EC 1.1.1.86
   H(+) + 2-acetyllactate + NADPH <-> NADP(+) + 2,3-dihydroxy-3-methylbutanoate  (intracellular)
   Genes: CJA_0668 or MetaCyc_GHIT_668_MONOMER
   KEGG R03051, R04439

3. 2,3-Dihydroxy-3-methylbutanoate hydro-lyase, EC 4.2.1.9
   2,3-dihydroxy-3-methylbutanoate <-> H2O + 3-methyl-2-oxobutanoate  (intracellular)
   Genes: CJA_0477 or MetaCyc_GHIT_477_MONOMER
   KEGG R01209, R04441

4. L-Valine:2-oxoglutarate aminotransferase, EC 2.6.1.42, 2.6.1.6
   3-methyl-2-oxobutanoate + L-glutamate <-> L-valine zwitterion + 2-oxoglutarate  (intracellular)
   Genes: CJA_0501 or CJA_2280 or CJA_2373 or MetaCyc_GHIT_501_MONOMER
   KEGG R01214

5. 5,10-Methylenetetrahydrofolate:3-methyl-2-oxobutanoate hydroxymethyltransferase, EC 2.1.2.11
   (6R)-5,10-methylenetetrahydrofolate + H2O + 3-methyl-2-oxobutanoate <-> (6S)-5,6,7,8-tetrahydrofolate + 2-dehydropantoate  (intracellular)
   Genes: CJA_0385 or MetaCyc_GHIT_385_MONOMER
   KEGG R01226

6. (R)-Pantoate:NADP+ 2-oxidoreductase, EC 1.1.1.169
   H(+) + NADPH + 2-dehydropantoate <-> NADP(+) + (R)-pantoate  (intracellular)
   KEGG R02472

7. (R)-Pantoate:beta-alanine ligase (AMP-forming), EC 6.3.2.1
   H(+) + diphosphate(3-) + AMP + (R)-pantothenate <-> beta-alanine zwitterion + ATP + (R)-pantoate  (intracellular)
   Genes: CJA_2975 or MetaCyc_GHIT_2966_MONOMER
   KEGG R02473

8. L-aspartate 1-carboxy-lyase (beta-alanine-forming), EC 4.1.1.11, 4.1.1.15
   H(+) + L-aspartate(1-) <-> CO(2) + beta-alanine zwitterion  (intracellular)
   Genes: CJA_2974 or MetaCyc_GHIT_2965_MONOMER
   KEGG R00489

9. Pantothenate amidohydrolase, EC 3.5.1.22
   H2O + (R)-pantothenate <-> beta-alanine zwitterion + (R)-pantoate  (intracellular)
   Genes: CJA_2975
   KEGG R02474

10. N-[(R)-4'-Phosphopantothenoyl]-L-cysteine carboxy-lyase, EC 4.1.1.36
   H(+) + N-[(R)-4-phosphonatopantothenoyl]-L-cysteinate <-> CO(2) + D-pantetheine 4'-phosphate  (intracellular)
   Genes: CJA_3523 or MetaCyc_GHIT_3512_MONOMER
   KEGG R03269

11. ATP:pantothenate 4'-phosphotransferase, EC 2.7.1.33, 2.7.1.34
   H(+) + D-pantetheine 4'-phosphate + ADP <-> pantetheine + ATP  (intracellular)
   Genes: CJA_0678
   KEGG R02971

12. ATP:pantetheine-4'-phosphate adenylyltransferase, EC 2.7.7.3
   H(+) + ATP + D-pantetheine 4'-phosphate <-> diphosphate(3-) + 3'-dephospho-CoA(2-)  (intracellular)
   Genes: CJA_3503 or MetaCyc_GHIT_3492_MONOMER
   KEGG R03035

13. ATP:dephospho-CoA 3'-phosphotransferase, EC 2.7.1.24
   H(+) + CoA + ADP <-> ATP + 3'-dephospho-CoA(2-)  (intracellular)
   Genes: CJA_2733 or MetaCyc_GHIT_2724_MONOMER
   KEGG R00130

14. Dephospho-CoA nucleotidohydrolase, EC 3.6.1.9
   H2O + 3'-dephospho-CoA(2-) <-> 2 H(+) + AMP + D-pantetheine 4'-phosphate  (intracellular)
   Genes: CJA_3503
   KEGG R03036

15. (R)-4'-Phosphopantothenate:L-cysteine ligase, EC 6.3.2.5
   H(+) + diphosphate(3-) + AMP + N-[(R)-4-phosphonatopantothenoyl]-L-cysteinate <-> ATP + (R)-4'-phosphopantothenate + L-cysteine zwitterion  (intracellular)
   Genes: CJA_3523
   KEGG R04230

16. (R)-4'-Phosphopantothenate:L-cysteine ligase, EC 6.3.2.5
   (R)-4'-phosphopantothenate + L-cysteine zwitterion + CTP(3-) <-> H(+) + diphosphate(3-) + CMP + N-[(R)-4-phosphonatopantothenoyl]-L-cysteinate  (intracellular)
   Genes: CJA_3523 or MetaCyc_GHIT_3512_MONOMER
   KEGG R04231

17. ATP:pantothenate 4'-phosphotransferase, EC 2.7.1.33
   H(+) + N-[(R)-4-phosphonatopantothenoyl]-L-cysteinate + ADP <-> ATP + N-[(R)-pantothenoyl]-L-cysteinate  (intracellular)
   Genes: CJA_0678
   KEGG R04391

18. ATP:pantothenate 4'-phosphotransferase, EC 2.7.1.33
   H(+) + (R)-4'-phosphopantothenate + ADP <-> ATP + (R)-pantothenate  (intracellular)
   Genes: CJA_0678 or MetaCyc_GHIT_678_MONOMER
   KEGG R03018

19. CoA:apo-[acyl-carrier-protein] pantetheinephosphotransferase, EC 2.7.8.-, 2.7.8.7
   CoA + apo-[acyl-carrier protein] <-> adenosine 3',5'-bisphosphate + holo-[acyl-carrier protein]  (intracellular)
   Genes: CJA_0752
   KEGG R01625

Subsystem: Pantothenate and CoA biosynthesis